Phenylalanine metabolism in Enterobacter aerogenes EA1509E
Subsystem of AGORA2 Enterobacter aerogenes EA1509E, a genome-scale metabolic model of Enterobacter aerogenes EA1509E, version 2.01. It holds 25 reactions and 52 genes.

1. L-Arogenate hydro-lyase (AROH), EC 4.2.1.51
   L-Arogenate + H+ → CO2 + H2O + L-phenylalanine  (cytosol)
   Genes: 935296.3.4999_14.peg
   MetaNetX MNXR8552

2. ATP:L-phenylalanine adenylyltransferase (PHEADT)
   ATP + L-phenylalanine ⇌ H+ + N-Adenylyl-L-phenylalanine + Diphosphate  (cytosol)
   Genes: WP_015367769.1

3. Phenylalanine Transaminase (PHETA1), EC 2.6.1.1, 2.6.1.42, 2.6.1.5, 2.6.1.57, 2.6.1.58, 2.6.1.9
   2-Oxoglutarate + L-phenylalanine ⇌ L-glutamate + keto-phenylpyruvate  (cytosol)
   Genes: 935296.3.1159_21.peg or 935296.3.1179_21.peg or 935296.3.1467_21.peg or 935296.3.2220_21.peg or 935296.3.2691_21.peg or 935296.3.2698_21.peg or 935296.3.3247_21.peg or 935296.3.3580_16.peg or 935296.3.4975_21.peg or 935296.3.554_20.peg or 935296.3.666_21.peg
   Rhea 25155; KEGG R00694; MetaNetX MNXR102631

4. 3,4-Dihydroxy-L-phenylalanine:2-oxoglutarate aminotransferase (DHPHEOGAT)
   2 L-dopa + 2 2-Oxoglutarate ⇌ 2 3-(4-hydroxyphenyl)pyruvate + 2 L-glutamate + O2  (cytosol)
   Genes: WP_015367473.1

5. L-arogenate aminotransferase (LAGAT)
   L-Arogenate + 2-Oxoglutarate ⇌ L-glutamate + Prephenate  (cytosol)
   Genes: WP_015369598.1 or EAEROS_RS22435

6. L-arogenate:2-oxoglutarate aminotransferase (LARGNAT), EC 2.6.1.57
   L-Arogenate + Oxaloacetate ⇌ L-aspartate + Prephenate  (cytosol)
   Genes: 935296.3.1159_21.peg or 935296.3.1179_21.peg or 935296.3.1467_21.peg or 935296.3.2220_21.peg or 935296.3.2691_21.peg or 935296.3.2698_21.peg or 935296.3.3247_21.peg or 935296.3.3580_16.peg or 935296.3.4975_21.peg or 935296.3.554_20.peg or 935296.3.666_21.peg
   MetaNetX MNXR8691

7. prephenate dehydratase (PPNDH), EC 4.2.1.51
   H+ + Prephenate → CO2 + H2O + keto-phenylpyruvate  (cytosol)
   Genes: 935296.3.4999_14.peg or 935296.3.5164_10_13.peg
   MetaNetX MNXR4404

8. Phenylpyruvate:Oxygen Oxidoreductase (Hydroxylating, Decarboxylating) (PPOR), EC 1.13.11.27
   O2 + keto-phenylpyruvate → 2-Hydroxyphenylacetate + CO2  (cytosol)
   Genes: (EAEROS_RS08935 or WP_015367004.1 or EAEROS_RS08930) or (EAEROS_RS08935 or WP_015367004.1 or EAEROS_RS08930)
   Rhea 31110; KEGG R01372; MetaNetX MNXR103126

9. L-Phenylalanine Carboxy-Lyase (PHYCBOXL), EC 4.1.1.28, 4.1.1.53
   H+ + L-phenylalanine → CO2 + 2-phenylethanamine  (cytosol)
   Genes: EAEROS_RS18800 or ppc [WP_015368915.1]
   Rhea 19720; KEGG R00699; MetaNetX MNXR102650

10. Phenethylamine Oxidase (PEAMNO), EC 1.4.3.21, 1.4.3.4, 1.4.3.6
   H2O + O2 + 2-phenylethanamine → Hydrogen peroxide + Ammonium + phenylacetaldehyde  (cytosol)
   Genes: WP_015366331.1
   Rhea 25268; KEGG R02613; MetaNetX MNXR102461

11. Phenylacetaldehyde:NAD+ Oxidoreductase Phenylalanine Metabolism Styrene Degradation (r0545), EC 1.2.1.5
   H2O + NAD+ + phenylacetaldehyde → 2 H+ + NADH + phenylacetate  (cytosol)
   Genes: I6L72_RS12805 [WP_015366329.1] or EAEROS_RS05710
   MetaNetX MNXR652

12. Phenylacetate Coenzyme A Ligase (PACCOAL), EC 6.2.1.30
   ATP + CoA + phenylacetate → AMP + phenylacetyl-CoA(4-) + Diphosphate  (cytosol)
   Genes: EAEROS_RS05780
   Rhea 20959; KEGG R02539; MetaNetX MNXR102315

13. predicted multicomponent oxygenase/reductase subunit for phenylacetic acid degradation (PHACOAO), EC 1.14.13.149
   H2O + O2 + phenylacetyl-CoA(4-) → cis-dihydrodiol derivative of phenylacetyl-CoA  (cytosol)

14. Beta-ketoadipyl-CoA thiolase (KACOAT2), EC 2.3.1.16
   CoA + cis-dihydrodiol derivative of phenylacetyl-CoA + H2O → Acetyl-CoA + 3-hydroxyadipyl-CoA  (cytosol)

15. L-Phenylalanine ammonia-lyase (PhAL)
   L-phenylalanine ⇌ trans-Cinnamate + Ammonium  (cytosol)
   Genes: hutH [WP_015367622.1] or EAEROS_RS12000

16. Phenylpropanoate:NAD+ delta2-oxidoreductase (PPPNDOR)
   trans-Cinnamate + H+ + NADH ⇌ NAD+ + Phenylpropanoate  (cytosol)
   Genes: WP_015368265.1 or WP_015366841.1

17. 3-deoxy-D-arabino-heptulosonate 7-phosphate synthetase (DDPA), EC 4.1.2.15
   D-Erythrose 4-phosphate + H2O + Phosphoenolpyruvate → 2-Dehydro-3-deoxy-D-arabino-heptonate 7-phosphate + phosphate  (cytosol)
   Genes: unknown gene and (EAEROS_RS25800 or EAEROS_RS09045 or EAEROS_RS12150) and unknown gene
   MetaNetX MNXR1486

18. 3-dehydroquinate synthase (DHQS), EC 4.2.3.4
   2-Dehydro-3-deoxy-D-arabino-heptonate 7-phosphate → 3-Dehydroquinate + phosphate  (cytosol)
   Genes: EAEROS_RS21175 or aroB [WP_015369386.1]
   MetaNetX MNXR1594

19. 3-dehydroquinate dehydratase, irreversible (DHQTi), EC 4.2.1.10
   3-Dehydroquinate → 3-Dehydroshikimate + H2O  (cytosol)
   Genes: EAEROS_RS15255 or EAEROS_RS21660 or aroQ [WP_015369457.1]
   MetaNetX MNXR55233

20. shikimate dehydrogenase (SHK3Dr), EC 1.1.1.25
   3-Dehydroshikimate + H+ + NADPH ⇌ NADP+ + Shikimate  (cytosol)
   Genes: (EAEROS_RS21560 or EAEROS_RS08925) or EAEROS_RS15245 or I6L72_RS09490 [WP_015367002.1] or (aroE [WP_015369443.1] or WP_015368266.1)
   MetaNetX MNXR55917

21. shikimate kinase (SHKK), EC 2.7.1.71
   ATP + Shikimate → ADP + H+ + Shikimate 5-phosphate  (cytosol)
   Genes: 935296.3.2796_3.peg or 935296.3.4240_1.peg
   MetaNetX MNXR4842

22. 3-phosphoshikimate 1-carboxyvinyltransferase (PSCVT), EC 2.5.1.19
   Phosphoenolpyruvate + Shikimate 5-phosphate ⇌ 5-O-(1-Carboxyvinyl)-3-phosphoshikimate + phosphate  (cytosol)
   Genes: 935296.3.2239_6.peg
   MetaNetX MNXR4464

23. chorismate synthase (CHORS), EC 4.2.3.5
   5-O-(1-Carboxyvinyl)-3-phosphoshikimate → chorismate + phosphate  (cytosol)
   Genes: 935296.3.253_9.peg
   MetaNetX MNXR1160

24. chorismate mutase (CHORM), EC 5.4.99.5
   chorismate → Prephenate  (cytosol)
   Genes: 935296.3.5162_10_23.peg or 935296.3.5164_10_13.peg
   MetaNetX MNXR1159

25. Quinate:pyrroloquinoline-quinone 5-oxidoreductase (QUIDH), EC 1.1.99.25
   Pyrroloquinoline-quinone + Quinate → 3-Dehydroquinate + Reduced pyrroloquinoline-quinone  (cytosol)
   Genes: EAEROS_RS05940 or EAEROS_RS08580 or WP_015366929.1
   MetaNetX MNXR84091